One subsystem of EMBL GEMs Prevotella oralis ATCC 33269, a genome-scale metabolic model of Prevotella oralis ATCC 33269: 4 reactions and 3 genes.
The model file names no subsystems; reactions are grouped by the subsystem or pathway that their identifiers have in BiGG, VMH, KEGG or MetaCyc, so a group may be only a fragment of its pathway.

- 2,3-Dihydrodipicolinate + H+ + NADH <=> NAD+ + 2,3,4,5-Tetrahydrodipicolinate in the cytosol. Dihydrodipicolinate reductase (NADH) reversible (EC 1.3.1.26), encoded by dapB [WP_004369221_1].
- Acetyl-CoA + H2O + 2,3,4,5-Tetrahydrodipicolinate => CoA + N-Acetyl-L-2-amino-6-oxopimelate in the cytosol. L-2,3,4,5-tetrahydrodipicolinate N2-acetyltransferase (EC 2.3.1.89), encoded by WP_016665213.1.
- L-Glutamate + N-Acetyl-L-2-amino-6-oxopimelate <=> 2-Oxoglutarate + N6-Acetyl-LL-2,6-diaminoheptanedioate in the cytosol. E N-acetyl-L,L-diaminopimelate aminotransferase (EC 2.6.1.-), encoded by HMPREF0663_RS06090 [WP_004369432_1].
- H2O + N6-Acetyl-LL-2,6-diaminoheptanedioate <=> LL-2,6-Diaminoheptanedioate + Acetate in the cytosol. N-acetyl-L,L-diaminopimelate deacetylase (EC 3.5.1.47), no gene assigned.

Subsystem: Lysine biosynthesis